Pantothenate and CoA biosynthesis in Homo sapiens
Subsystem of ecModel (SysBioChalmers/EnzymeConstrained_humanModels), a genome-scale metabolic model of Homo sapiens. It holds 21 reactions and 15 genes.
The model file names no subsystems; reactions are grouped by the subsystem or pathway that their identifiers have in BiGG, VMH, KEGG or MetaCyc, so a group may be only a fragment of its pathway.

1. (No1)
   apo-[ACP] [cytosol] + CoA [cytosol] + 9.92063e-05 prot_Q9NRN7 [extracellular] → [ACP] [cytosol] + PAP [cytosol]
   Genes: AASDHPPT

2. (arm)
   ATP + pantetheine → pmet_HMR_4714  (cytosol)
   Genes: PANK3 or PANK2 or PANK1 or PANK4

3. (arm)
   ATP + pantetheine → pmet_HMR_4715  (mitochondria)
   Genes: PANK3 or PANK2 or PANK1 or PANK4

4. (arm)
   N-pantothenoylcysteine → pmet_HMR_4716  (cytosol)
   Genes: GCDH or SYCE2

5. (arm)
   H2O + pantetheine → pmet_HMR_4717  (cytosol)
   Genes: VNN1 or VNN2

6. (arm)
   ATP + pantothenate → pmet_HMR_4718  (cytosol)
   Genes: PANK3 or PANK2 or PANK1 or PANK4

7. (No1)
   CTP [cytosol] + cysteine [cytosol] + D-4-phosphopantothenate [cytosol] + 0.000524109 prot_Q9HAB8 [extracellular] → (R)-4-phosphopantothenoyl-cysteine [cytosol] + CMP [cytosol] + PPi [cytosol]
   Genes: PPCS

8. (No1)
   (R)-4-phosphopantothenoyl-cysteine [cytosol] + 9.57854e-05 prot_Q96CD2 [extracellular] → CO2 [cytosol] + phosphopantetheine [cytosol]
   Genes: PPCDC

9. (No1)
   ATP [cytosol] + phosphopantetheine [cytosol] + 6.10903e-05 prot_Q13057 [extracellular] → dephospho-CoA [cytosol] + PPi [cytosol]
   Genes: COASY

10. (No1)
   ATP [cytosol] + dephospho-CoA [cytosol] + 6.10903e-05 prot_Q13057 [extracellular] → ADP [cytosol] + CoA [cytosol]
   Genes: COASY

11. (arm)
   dephospho-CoA + H2O → pmet_HMR_4732  (cytosol)
   Genes: ENPP3 or ENPP1

12. (reversible) (No1)
   dephospho-CoA [cytosol] + PPi [cytosol] + 5.72384e-05 prot_Q13057 [extracellular] → ATP [cytosol] + phosphopantetheine [cytosol]
   Genes: COASY

13. (arm)
   (R)-4-phosphopantothenoyl-cysteine + ADP → pmet_HMR_4730  (cytosol)
   Genes: PANK3 or PANK2 or PANK1 or PANK4

14. (arm)
   (R)-4-phosphopantothenoyl-cysteine + ADP → pmet_HMR_4731  (mitochondria)
   Genes: PANK3 or PANK2 or PANK1 or PANK4

15. (No1)
   (R)-4-phosphopantothenoyl-cysteine [mitochondria] + 9.57854e-05 prot_Q96CD2 [extracellular] → CO2 [mitochondria] + phosphopantetheine [mitochondria]
   Genes: PPCDC

16. (No1)
   ATP [mitochondria] + phosphopantetheine [mitochondria] + 6.10903e-05 prot_Q13057 [extracellular] → dephospho-CoA [mitochondria] + PPi [mitochondria]
   Genes: COASY

17. (No1)
   ATP [mitochondria] + dephospho-CoA [mitochondria] + 6.10903e-05 prot_Q13057 [extracellular] → ADP [mitochondria] + CoA [mitochondria]
   Genes: COASY

18. (No1)
   CoA [lysosome] + H2O [lysosome] + 1.15741e-06 prot_P11117 [extracellular] → dephospho-CoA [lysosome] + Pi [lysosome]
   Genes: ACP2

19. (reversible) (arm)
   cysteamine + pantothenate → pmet_HMR_4717_REV  (cytosol)
   Genes: VNN1 or VNN2

20. (reversible) (arm)
   ATP + N-pantothenoylcysteine → pmet_HMR_4730_REV  (cytosol)
   Genes: PANK3 or PANK2 or PANK1 or PANK4

21. (reversible) (arm)
   ATP + N-pantothenoylcysteine → pmet_HMR_4731_REV  (mitochondria)
   Genes: PANK3 or PANK2 or PANK1 or PANK4

Genes: COASY, AASDHPPT, PANK3, PANK2, PANK1, PANK4, GCDH, SYCE2, VNN1, VNN2, PPCS, PPCDC, ENPP3, ENPP1, ACP2